RNA degradation in an organism or community that the file does not name
Subsystem of Genome-scale metabolic model of Lipomyces starkeyi (LabFisUFV/lista-GEM), a genome-scale metabolic model of an organism or community that the file does not name. It holds 3 reactions and 2 genes.

- 2-phospho-D-glyceric acid <=> H2O + phosphoenolpyruvate in the cytoplasm. enolase (EC 4.2.1.11), encoded by ODQ74427.1. Included by getModelFromHomology
- ATP + D-fructose 6-phosphate => ADP + D-fructose 1,6-bisphosphate + H+ in the cytoplasm. phosphofructokinase (EC 2.7.1.11), encoded by ODQ68926.1. Included by getModelFromHomology
- ATP + sedoheptulose 7-phosphate => ADP + H+ + sedoheptulose 1,7-bisphosphate in the cytoplasm. phosphofructokinase (s7p) (EC 2.7.1.11), encoded by ODQ68926.1. Included by getModelFromHomology